Glycine, serine, alanine, and threonine metabolism in Salmonella enterica subsp enterica serovar Dublin str HWS51
Subsystem of AGORA2 Salmonella enterica subsp enterica serovar Dublin str HWS51, a genome-scale metabolic model of Salmonella enterica subsp enterica serovar Dublin str HWS51, version 2.01. It holds 18 reactions and 24 genes.

reaction | equation | compartment | EC | gene rule | PMID
aspartate kinase, irreversible | L-aspartate + ATP => 4-Phospho-L-aspartate + ADP | cytosol | - | 687860.3.1944.peg or 687860.3.4326.peg or 687860.3.813.peg | -
aspartate-semialdehyde dehydrogenase | L-Aspartate 4-semialdehyde + Nicotinamide adenine dinucleotide phosphate + hydrogenphosphate <=> 4-Phospho-L-aspartate + proton + Nicotinamide adenine dinucleotide phosphate - reduced | cytosol | 1.2.1.11 | 687860.3.98_2.peg | -
homoserine dehydrogenase (NADH) | L-homoserine + Nicotinamide adenine dinucleotide <=> L-Aspartate 4-semialdehyde + proton + Nicotinamide adenine dinucleotide - reduced | cytosol | 1.1.1.3 | 687860.3.4326_1.peg or 687860.3.813_1.peg | -
homoserine dehydrogenase (NADPH) | L-homoserine + Nicotinamide adenine dinucleotide phosphate <=> L-Aspartate 4-semialdehyde + proton + Nicotinamide adenine dinucleotide phosphate - reduced | cytosol | 1.1.1.3 | 687860.3.4326.peg or 687860.3.813.peg | -
homoserine kinase | ATP + L-homoserine => ADP + proton + O-phosphonato-L-homoserine(2-) | cytosol | 2.7.1.39 | 687860.3.812_6.peg | -
Threonine Synthase | Water + O-phosphonato-L-homoserine(2-) => hydrogenphosphate + L-threonine | cytosol | 4.2.3.1 | 687860.3.811.peg | -
Threonine aldolase | L-threonine => Acetaldehyde + Glycine | cytosol | - | 687860.3.2279.peg | -
glycine-cleavage complex | Glycine + proton + Lipoylprotein => S-Aminomethyldihydrolipoylprotein + Carbon dioxide | cytosol | 1.4.4.2 | BWD35_RS04085 | -
glycine cleavage complex | S-Aminomethyldihydrolipoylprotein + 5,6,7,8-Tetrahydrofolate => Dihydrolipolprotein + 5,10-Methylenetetrahydrofolate + Ammonium | cytosol | 2.1.2.10 | BWD35_RS04075 and BWD35_RS04080 | -
glycine-cleavage complex | Dihydrolipolprotein + Nicotinamide adenine dinucleotide => proton + Lipoylprotein + Nicotinamide adenine dinucleotide - reduced | cytosol | 1.8.1.4 | (BWD35_RS04080 and BWD35_RS04085) or (BWD35_RS04080 and unknown genes | -
Glycine Hydroxymethyltransferase, Reversible | L-serine + 5,6,7,8-Tetrahydrofolate <=> Glycine + Water + 5,10-Methylenetetrahydrofolate | cytosol | 2.1.2.1 | 687860.3.1141.peg or 687860.3.4320.peg | -
glycine C-acetyltransferase irreversible | Acetyl-CoA + Glycine => L-2-amino-3-oxobutanoic acid + Coenzyme A | cytosol | - | 687860.3.286_4.peg | -
L-threonine dehydrogenase | Nicotinamide adenine dinucleotide + L-threonine => L-2-amino-3-oxobutanoic acid + proton + Nicotinamide adenine dinucleotide - reduced | cytosol | 1.1.1.103 | 687860.3.285.peg | -
L-Threonine Deaminase | L-threonine => 2-Oxobutanoate + Ammonium | cytosol | 4.3.1.19 | 687860.3.1130_3.peg or 687860.3.622_2.peg | -
3-Phospho-D-glycerateNAD+ 2-oxidoreductase | 3-Phospho-D-glycerate + Nicotinamide adenine dinucleotide <=> 3-phosphonatooxypyruvate(3-) + proton + Nicotinamide adenine dinucleotide - reduced | cytosol | 1.1.1.95 | 687860.3.1555.peg | -
Phosphoserine Transaminase | 3-phosphonatooxypyruvate(3-) + L-glutamate => 2-Oxoglutarate + O-Phospho-L-serine | cytosol | 2.6.1.52 | 687860.3.2887_2.peg | -
Phosphoserine Phosphatase (L-Serine) | Water + O-Phospho-L-serine => hydrogenphosphate + L-serine | cytosol | 3.1.3.3 | 687860.3.3286_4.peg or 687860.3.837_4.peg or 687860.3.838_4.peg | -
d_Serine deaminase | D-serine => Ammonium + Pyruvate | cytosol | 4.3.1.18 | BWD35_RS00185 | -